Pathway: Fatty acid metabolism - Dyella jiangningensis
KEGG pathway dji01212
Organism: Dyella jiangningensis (Prokaryotes > Bacteria > other Gammaproteobacteria > Dyella)
Projected from a reference pathway through KEGG orthologs, so not all of it need apply to this organism.
Class: Pathway map

## Fatty acid biosynthesis, elongation (module M00083, complete in this genome)
(1) Acetyl-[acyl-carrier protein] + Malonyl-[acyl-carrier protein] => Acetoacetyl-[acp]. Acetyl-[acyl-carrier protein] + Malonyl-[acyl-carrier protein] <=> Acetoacetyl-[acp] + CO2 + Acyl-carrier protein (R04355, EC 2.3.1.179, 2.3.1.41). Catalysed by 3-oxoacyl-[acyl-carrier-protein] synthase I: CH75_00670, CH75_19205, CH75_23750; 3-oxoacyl-[acyl-carrier-protein] synthase II: CH75_05325.
(2) Acetoacetyl-[acp] => (3R)-3-Hydroxybutanoyl-[acyl-carrier protein]. (3R)-3-Hydroxybutanoyl-[acyl-carrier protein] + NADP+ <=> Acetoacetyl-[acp] + NADPH + H+ (R04533, EC 1.1.1.100). Catalysed by 3-oxoacyl-[acyl-carrier protein] reductase: CH75_03345, fabG (CH75_05315), CH75_09245, CH75_15620, fabG (CH75_19220), CH75_20800.
(3) (3R)-3-Hydroxybutanoyl-[acyl-carrier protein] => But-2-enoyl-[acyl-carrier protein]. (3R)-3-Hydroxybutanoyl-[acyl-carrier protein] <=> But-2-enoyl-[acyl-carrier protein] + H2O (R04428, EC 4.2.1.59). Catalysed by 3-hydroxyacyl-[acyl-carrier protein] dehydratase / trans-2-decenoyl-[acyl-carrier protein] isomerase: CH75_00665, CH75_23745; 3-hydroxyacyl-[acyl-carrier-protein] dehydratase: CH75_14220, CH75_19245.
(4) But-2-enoyl-[acyl-carrier protein] => Butyryl-[acp]. Butyryl-[acp] + NAD+ <=> But-2-enoyl-[acyl-carrier protein] + NADH + H+ (R04429, EC 1.3.1.9). Catalysed by enoyl-[acyl-carrier protein] reductase / trans-2-enoyl-CoA reductase (NAD+): CH75_07195.
(5) Butyryl-[acp] + Malonyl-[acyl-carrier protein] => 3-Oxohexanoyl-[acp]. Butyryl-[acp] + Malonyl-[acyl-carrier protein] <=> 3-Oxohexanoyl-[acp] + CO2 + Acyl-carrier protein (R04952, EC 2.3.1.179, 2.3.1.41). Catalysed by 3-oxoacyl-[acyl-carrier-protein] synthase I: CH75_00670, CH75_19205, CH75_23750; 3-oxoacyl-[acyl-carrier-protein] synthase II: CH75_05325.
(6) 3-Oxohexanoyl-[acp] => (3R)-3-Hydroxyhexanoyl-[acyl-carrier protein]. (3R)-3-Hydroxyhexanoyl-[acyl-carrier protein] + NADP+ <=> 3-Oxohexanoyl-[acp] + NADPH + H+ (R04953, EC 1.1.1.100). Catalysed by 3-oxoacyl-[acyl-carrier protein] reductase: CH75_03345, fabG, CH75_09245, CH75_15620, CH75_20800.
(7) (3R)-3-Hydroxyhexanoyl-[acyl-carrier protein] => trans-Hex-2-enoyl-[acp]. (3R)-3-Hydroxyhexanoyl-[acyl-carrier protein] <=> trans-Hex-2-enoyl-[acp] + H2O (R04954, EC 4.2.1.59). Catalysed by 3-hydroxyacyl-[acyl-carrier protein] dehydratase / trans-2-decenoyl-[acyl-carrier protein] isomerase: CH75_00665, CH75_23745; 3-hydroxyacyl-[acyl-carrier-protein] dehydratase: CH75_14220, CH75_19245.
(8) trans-Hex-2-enoyl-[acp] => Hexanoyl-[acp]. Hexanoyl-[acp] + NAD+ <=> trans-Hex-2-enoyl-[acp] + NADH + H+ (R04955, EC 1.3.1.9). Catalysed by enoyl-[acyl-carrier protein] reductase / trans-2-enoyl-CoA reductase (NAD+): CH75_07195.
(9) Hexanoyl-[acp] + Malonyl-[acyl-carrier protein] => 3-Oxooctanoyl-[acp]. Hexanoyl-[acp] + Malonyl-[acyl-carrier protein] <=> 3-Oxooctanoyl-[acp] + CO2 + Acyl-carrier protein (R04957, EC 2.3.1.179, 2.3.1.41). Catalysed by 3-oxoacyl-[acyl-carrier-protein] synthase I: CH75_00670, CH75_19205, CH75_23750; 3-oxoacyl-[acyl-carrier-protein] synthase II: CH75_05325.
(10) 3-Oxooctanoyl-[acp] => (3R)-3-Hydroxyoctanoyl-[acyl-carrier protein]. (3R)-3-Hydroxyoctanoyl-[acyl-carrier protein] + NADP+ <=> 3-Oxooctanoyl-[acp] + NADPH + H+ (R04536, EC 1.1.1.100). Catalysed by 3-oxoacyl-[acyl-carrier protein] reductase: CH75_03345, fabG, CH75_09245, CH75_15620, CH75_20800.
(11) (3R)-3-Hydroxyoctanoyl-[acyl-carrier protein] => trans-Oct-2-enoyl-[acp]. (3R)-3-Hydroxyoctanoyl-[acyl-carrier protein] <=> trans-Oct-2-enoyl-[acp] + H2O (R04537, EC 4.2.1.59). Catalysed by 3-hydroxyacyl-[acyl-carrier protein] dehydratase / trans-2-decenoyl-[acyl-carrier protein] isomerase: CH75_00665, CH75_23745; 3-hydroxyacyl-[acyl-carrier-protein] dehydratase: CH75_14220, CH75_19245.
(12) trans-Oct-2-enoyl-[acp] => Octanoyl-[acp]. Octanoyl-[acp] + NAD+ <=> trans-Oct-2-enoyl-[acp] + NADH + H+ (R04958, EC 1.3.1.9). Catalysed by enoyl-[acyl-carrier protein] reductase / trans-2-enoyl-CoA reductase (NAD+): CH75_07195.
(13) Octanoyl-[acp] + Malonyl-[acyl-carrier protein] => 3-Oxodecanoyl-[acp]. Octanoyl-[acp] + Malonyl-[acyl-carrier protein] <=> 3-Oxodecanoyl-[acp] + CO2 + Acyl-carrier protein (R04960, EC 2.3.1.179, 2.3.1.41). Catalysed by 3-oxoacyl-[acyl-carrier-protein] synthase I: CH75_00670, CH75_19205, CH75_23750; 3-oxoacyl-[acyl-carrier-protein] synthase II: CH75_05325.
(14) 3-Oxodecanoyl-[acp] => (3R)-3-Hydroxydecanoyl-[acyl-carrier protein]. (3R)-3-Hydroxydecanoyl-[acyl-carrier protein] + NADP+ <=> 3-Oxodecanoyl-[acp] + NADPH (R04534, EC 1.1.1.100). Catalysed by 3-oxoacyl-[acyl-carrier protein] reductase: CH75_03345, fabG, CH75_09245, CH75_15620, CH75_20800.
(15) (3R)-3-Hydroxydecanoyl-[acyl-carrier protein] => trans-Dec-2-enoyl-[acp]. (3R)-3-Hydroxydecanoyl-[acyl-carrier protein] <=> trans-Dec-2-enoyl-[acp] + H2O (R04535, EC 4.2.1.59). Catalysed by 3-hydroxyacyl-[acyl-carrier protein] dehydratase / trans-2-decenoyl-[acyl-carrier protein] isomerase: CH75_00665, CH75_23745; 3-hydroxyacyl-[acyl-carrier-protein] dehydratase: CH75_14220, CH75_19245.
(16) trans-Dec-2-enoyl-[acp] => Decanoyl-[acp]. Decanoyl-[acp] + NAD+ <=> trans-Dec-2-enoyl-[acp] + NADH + H+ (R04961, EC 1.3.1.9). Catalysed by enoyl-[acyl-carrier protein] reductase / trans-2-enoyl-CoA reductase (NAD+): CH75_07195.
(17) Decanoyl-[acp] + Malonyl-[acyl-carrier protein] => 3-Oxododecanoyl-[acp]. Decanoyl-[acp] + Malonyl-[acyl-carrier protein] <=> 3-Oxododecanoyl-[acp] + CO2 + Acyl-carrier protein (R04963, EC 2.3.1.179, 2.3.1.41). Catalysed by 3-oxoacyl-[acyl-carrier-protein] synthase I: CH75_00670, CH75_19205, CH75_23750; 3-oxoacyl-[acyl-carrier-protein] synthase II: CH75_05325.
(18) 3-Oxododecanoyl-[acp] => (3R)-3-Hydroxydodecanoyl-[acyl-carrier protein]. (3R)-3-Hydroxydodecanoyl-[acyl-carrier protein] + NADP+ <=> 3-Oxododecanoyl-[acp] + NADPH + H+ (R04964, EC 1.1.1.100). Catalysed by 3-oxoacyl-[acyl-carrier protein] reductase: CH75_03345, fabG, CH75_09245, CH75_15620, CH75_20800.
(19) (3R)-3-Hydroxydodecanoyl-[acyl-carrier protein] => trans-Dodec-2-enoyl-[acp]. (3R)-3-Hydroxydodecanoyl-[acyl-carrier protein] <=> trans-Dodec-2-enoyl-[acp] + H2O (R04965, EC 4.2.1.59). Catalysed by 3-hydroxyacyl-[acyl-carrier protein] dehydratase / trans-2-decenoyl-[acyl-carrier protein] isomerase: CH75_00665, CH75_23745; 3-hydroxyacyl-[acyl-carrier-protein] dehydratase: CH75_14220, CH75_19245.
(20) trans-Dodec-2-enoyl-[acp] => Dodecanoyl-[acyl-carrier protein]. Dodecanoyl-[acyl-carrier protein] + NAD+ <=> trans-Dodec-2-enoyl-[acp] + NADH + H+ (R04724, EC 1.3.1.9). Catalysed by enoyl-[acyl-carrier protein] reductase / trans-2-enoyl-CoA reductase (NAD+): CH75_07195.
(21) Dodecanoyl-[acyl-carrier protein] + Malonyl-[acyl-carrier protein] => 3-Oxotetradecanoyl-[acp]. Dodecanoyl-[acyl-carrier protein] + Malonyl-[acyl-carrier protein] <=> 3-Oxotetradecanoyl-[acp] + CO2 + Acyl-carrier protein (R04726, EC 2.3.1.179, 2.3.1.41). Catalysed by 3-oxoacyl-[acyl-carrier-protein] synthase I: CH75_00670, CH75_19205, CH75_23750; 3-oxoacyl-[acyl-carrier-protein] synthase II: CH75_05325.
(22) 3-Oxotetradecanoyl-[acp] => (3R)-3-Hydroxytetradecanoyl-[acyl-carrier protein]. (3R)-3-Hydroxytetradecanoyl-[acyl-carrier protein] + NADP+ <=> 3-Oxotetradecanoyl-[acp] + NADPH + H+ (R04566, EC 1.1.1.100). Catalysed by 3-oxoacyl-[acyl-carrier protein] reductase: CH75_03345, fabG, CH75_09245, CH75_15620, CH75_20800.
(23) (3R)-3-Hydroxytetradecanoyl-[acyl-carrier protein] => trans-Tetradec-2-enoyl-[acp]. (3R)-3-Hydroxytetradecanoyl-[acyl-carrier protein] <=> trans-Tetradec-2-enoyl-[acp] + H2O (R04568, EC 4.2.1.59). Catalysed by 3-hydroxyacyl-[acyl-carrier protein] dehydratase / trans-2-decenoyl-[acyl-carrier protein] isomerase: CH75_00665, CH75_23745; 3-hydroxyacyl-[acyl-carrier-protein] dehydratase: CH75_14220, CH75_19245.
(24) trans-Tetradec-2-enoyl-[acp] => Tetradecanoyl-[acp]. Tetradecanoyl-[acp] + NAD+ <=> trans-Tetradec-2-enoyl-[acp] + NADH + H+ (R04966, EC 1.3.1.9). Catalysed by enoyl-[acyl-carrier protein] reductase / trans-2-enoyl-CoA reductase (NAD+): CH75_07195.
(25) Tetradecanoyl-[acp] + Malonyl-[acyl-carrier protein] => 3-Oxohexadecanoyl-[acp]. Tetradecanoyl-[acp] + Malonyl-[acyl-carrier protein] <=> 3-Oxohexadecanoyl-[acp] + CO2 + Acyl-carrier protein (R04968, EC 2.3.1.179, 2.3.1.41). Catalysed by 3-oxoacyl-[acyl-carrier-protein] synthase I: CH75_00670, CH75_19205, CH75_23750; 3-oxoacyl-[acyl-carrier-protein] synthase II: CH75_05325.
(26) 3-Oxohexadecanoyl-[acp] => (3R)-3-Hydroxypalmitoyl-[acyl-carrier protein]. (3R)-3-Hydroxypalmitoyl-[acyl-carrier protein] + NADP+ <=> 3-Oxohexadecanoyl-[acp] + NADPH + H+ (R04543, EC 1.1.1.100). Catalysed by 3-oxoacyl-[acyl-carrier protein] reductase: CH75_03345, fabG, CH75_09245, CH75_15620, CH75_20800.
(27) (3R)-3-Hydroxypalmitoyl-[acyl-carrier protein] => trans-Hexadec-2-enoyl-[acp]. (3R)-3-Hydroxypalmitoyl-[acyl-carrier protein] <=> trans-Hexadec-2-enoyl-[acp] + H2O (R04544, EC 4.2.1.59). Catalysed by 3-hydroxyacyl-[acyl-carrier protein] dehydratase / trans-2-decenoyl-[acyl-carrier protein] isomerase: CH75_00665, CH75_23745; 3-hydroxyacyl-[acyl-carrier-protein] dehydratase: CH75_14220, CH75_19245.
(28) trans-Hexadec-2-enoyl-[acp] => Hexadecanoyl-[acp]. Hexadecanoyl-[acp] + NAD+ <=> trans-Hexadec-2-enoyl-[acp] + NADH + H+ (R04969, EC 1.3.1.9). Catalysed by enoyl-[acyl-carrier protein] reductase / trans-2-enoyl-CoA reductase (NAD+): CH75_07195.

## beta-Oxidation (module M00087, complete in this genome)
(1) Palmitoyl-CoA => trans-Hexadec-2-enoyl-CoA. Palmitoyl-CoA + FAD <=> trans-Hexadec-2-enoyl-CoA + FADH2 (R01279, EC 1.3.8.7, 1.3.99.-). Catalysed by acyl-CoA dehydrogenase: CH75_01850; acyl-CoA dehydrogenase: fadE (CH75_01295), fadE (CH75_17040), fadE (CH75_24375).
(2) trans-Hexadec-2-enoyl-CoA <=> (S)-3-Hydroxyhexadecanoyl-CoA. (S)-3-Hydroxyhexadecanoyl-CoA <=> trans-Hexadec-2-enoyl-CoA + H2O (R04738, EC 4.2.1.17). Catalysed by 3-hydroxyacyl-CoA dehydrogenase / enoyl-CoA hydratase / 3-hydroxybutyryl-CoA epimerase: CH75_10825.
(3) (S)-3-Hydroxyhexadecanoyl-CoA <=> 3-Oxopalmitoyl-CoA. (S)-3-Hydroxyhexadecanoyl-CoA + NAD+ <=> 3-Oxopalmitoyl-CoA + NADH + H+ (R04737, EC 1.1.1.35). Catalysed by 3-hydroxyacyl-CoA dehydrogenase / enoyl-CoA hydratase / 3-hydroxybutyryl-CoA epimerase: CH75_10825; 3-hydroxyacyl-CoA dehydrogenase: CH75_07375.
(4) 3-Oxopalmitoyl-CoA <=> Tetradecanoyl-CoA + Acetyl-CoA. Tetradecanoyl-CoA + Acetyl-CoA <=> CoA + 3-Oxopalmitoyl-CoA (R03991, EC 2.3.1.16). Catalysed by acetyl-CoA acyltransferase: CH75_07370.
(5) Tetradecanoyl-CoA => trans-Tetradec-2-enoyl-CoA. Tetradecanoyl-CoA + FAD <=> trans-Tetradec-2-enoyl-CoA + FADH2 (R03990, EC 1.3.8.7, 1.3.99.-). Catalysed by acyl-CoA dehydrogenase: CH75_01850; acyl-CoA dehydrogenase: fadE.
(6) trans-Tetradec-2-enoyl-CoA <=> (S)-3-Hydroxytetradecanoyl-CoA. (S)-3-Hydroxytetradecanoyl-CoA <=> trans-Tetradec-2-enoyl-CoA + H2O (R04740, EC 4.2.1.17). Catalysed by 3-hydroxyacyl-CoA dehydrogenase / enoyl-CoA hydratase / 3-hydroxybutyryl-CoA epimerase: CH75_10825.
(7) (S)-3-Hydroxytetradecanoyl-CoA <=> 3-Oxotetradecanoyl-CoA. (S)-3-Hydroxytetradecanoyl-CoA + NAD+ <=> 3-Oxotetradecanoyl-CoA + NADH (R04739, EC 1.1.1.35). Catalysed by 3-hydroxyacyl-CoA dehydrogenase / enoyl-CoA hydratase / 3-hydroxybutyryl-CoA epimerase: CH75_10825; 3-hydroxyacyl-CoA dehydrogenase: CH75_07375.
(8) 3-Oxotetradecanoyl-CoA <=> Lauroyl-CoA + Acetyl-CoA. Lauroyl-CoA + Acetyl-CoA <=> CoA + 3-Oxotetradecanoyl-CoA (R03858, EC 2.3.1.16). Catalysed by acetyl-CoA acyltransferase: CH75_07370.
(9) Lauroyl-CoA => 2-trans-Dodecenoyl-CoA. Lauroyl-CoA + FAD <=> 2-trans-Dodecenoyl-CoA + FADH2 (R03857, EC 1.3.8.7, 1.3.99.-). Catalysed by acyl-CoA dehydrogenase: CH75_01850; acyl-CoA dehydrogenase: fadE.
(10) 2-trans-Dodecenoyl-CoA <=> (S)-3-Hydroxydodecanoyl-CoA. (S)-3-Hydroxydodecanoyl-CoA <=> 2-trans-Dodecenoyl-CoA + H2O (R04170, EC 4.2.1.17). Catalysed by 3-hydroxyacyl-CoA dehydrogenase / enoyl-CoA hydratase / 3-hydroxybutyryl-CoA epimerase: CH75_10825.
(11) (S)-3-Hydroxydodecanoyl-CoA <=> 3-Oxododecanoyl-CoA. (S)-3-Hydroxydodecanoyl-CoA + NAD+ <=> 3-Oxododecanoyl-CoA + NADH + H+ (R04741, EC 1.1.1.35). Catalysed by 3-hydroxyacyl-CoA dehydrogenase / enoyl-CoA hydratase / 3-hydroxybutyryl-CoA epimerase: CH75_10825; 3-hydroxyacyl-CoA dehydrogenase: CH75_07375.
(12) 3-Oxododecanoyl-CoA <=> Decanoyl-CoA + Acetyl-CoA. Decanoyl-CoA + Acetyl-CoA <=> CoA + 3-Oxododecanoyl-CoA (R04742, EC 2.3.1.16). Catalysed by acetyl-CoA acyltransferase: CH75_07370.
(13) Decanoyl-CoA => trans-Dec-2-enoyl-CoA. Decanoyl-CoA + FAD <=> trans-Dec-2-enoyl-CoA + FADH2 (R04754, EC 1.3.8.7, 1.3.99.-). Catalysed by acyl-CoA dehydrogenase: CH75_01850; acyl-CoA dehydrogenase: fadE.
(14) trans-Dec-2-enoyl-CoA <=> (S)-Hydroxydecanoyl-CoA. (S)-Hydroxydecanoyl-CoA <=> trans-Dec-2-enoyl-CoA + H2O (R04744, EC 4.2.1.17). Catalysed by 3-hydroxyacyl-CoA dehydrogenase / enoyl-CoA hydratase / 3-hydroxybutyryl-CoA epimerase: CH75_10825.
(15) (S)-Hydroxydecanoyl-CoA <=> 3-Oxodecanoyl-CoA. (S)-Hydroxydecanoyl-CoA + NAD+ <=> 3-Oxodecanoyl-CoA + NADH + H+ (R04743, EC 1.1.1.35). Catalysed by 3-hydroxyacyl-CoA dehydrogenase: CH75_07375.
(16) 3-Oxodecanoyl-CoA <=> Octanoyl-CoA + Acetyl-CoA. Octanoyl-CoA + Acetyl-CoA <=> CoA + 3-Oxodecanoyl-CoA (R03778, EC 2.3.1.16). Catalysed by acetyl-CoA acyltransferase: CH75_07370.
(17) Octanoyl-CoA => trans-Oct-2-enoyl-CoA. Octanoyl-CoA + FAD <=> trans-Oct-2-enoyl-CoA + FADH2 (R03777, EC 1.3.8.7, 1.3.99.-). Catalysed by acyl-CoA dehydrogenase: CH75_01850; acyl-CoA dehydrogenase: fadE.
(18) trans-Oct-2-enoyl-CoA <=> (S)-3-Hydroxyoctanoyl-CoA. (S)-3-Hydroxyoctanoyl-CoA <=> trans-Oct-2-enoyl-CoA + H2O (R04746, EC 4.2.1.17). Catalysed by 3-hydroxyacyl-CoA dehydrogenase / enoyl-CoA hydratase / 3-hydroxybutyryl-CoA epimerase: CH75_10825.
(19) (S)-3-Hydroxyoctanoyl-CoA <=> 3-Oxooctanoyl-CoA. (S)-3-Hydroxyoctanoyl-CoA + NAD+ <=> 3-Oxooctanoyl-CoA + NADH + H+ (R04745, EC 1.1.1.35). Catalysed by 3-hydroxyacyl-CoA dehydrogenase / enoyl-CoA hydratase / 3-hydroxybutyryl-CoA epimerase: CH75_10825; 3-hydroxyacyl-CoA dehydrogenase: CH75_07375.
(20) 3-Oxooctanoyl-CoA <=> Hexanoyl-CoA + Acetyl-CoA. Hexanoyl-CoA + Acetyl-CoA <=> CoA + 3-Oxooctanoyl-CoA (R04747, EC 2.3.1.16). Catalysed by acetyl-CoA acyltransferase: CH75_07370.
(21) Hexanoyl-CoA => trans-Hex-2-enoyl-CoA. Hexanoyl-CoA + FAD <=> trans-Hex-2-enoyl-CoA + FADH2 (R04751, EC 1.3.8.7, 1.3.99.-). Catalysed by acyl-CoA dehydrogenase: CH75_01850; acyl-CoA dehydrogenase: fadE.
(22) trans-Hex-2-enoyl-CoA <=> (S)-Hydroxyhexanoyl-CoA. (S)-Hydroxyhexanoyl-CoA <=> trans-Hex-2-enoyl-CoA + H2O (R04749, EC 4.2.1.17). Catalysed by 3-hydroxyacyl-CoA dehydrogenase / enoyl-CoA hydratase / 3-hydroxybutyryl-CoA epimerase: CH75_10825.
(23) (S)-Hydroxyhexanoyl-CoA <=> 3-Oxohexanoyl-CoA. (S)-Hydroxyhexanoyl-CoA + NAD+ <=> 3-Oxohexanoyl-CoA + NADH + H+ (R04748, EC 1.1.1.35). Catalysed by 3-hydroxyacyl-CoA dehydrogenase / enoyl-CoA hydratase / 3-hydroxybutyryl-CoA epimerase: CH75_10825; 3-hydroxyacyl-CoA dehydrogenase: CH75_07375.
(24) 3-Oxohexanoyl-CoA <=> Butanoyl-CoA + Acetyl-CoA. Acetyl-CoA + Butanoyl-CoA <=> CoA + 3-Oxohexanoyl-CoA (R01177, EC 2.3.1.16, 2.3.1.9). Catalysed by acetyl-CoA C-acetyltransferase: CH75_07620, CH75_13800, CH75_20715; acetyl-CoA acyltransferase: CH75_07370.
(25) Butanoyl-CoA <=> Crotonoyl-CoA. Butanoyl-CoA + FAD <=> FADH2 + Crotonoyl-CoA (R01175, EC 1.3.8.7, 1.3.99.-). Catalysed by acyl-CoA dehydrogenase: CH75_01850; acyl-CoA dehydrogenase: fadE.
(26) Crotonoyl-CoA <=> (S)-3-Hydroxybutanoyl-CoA. (S)-3-Hydroxybutanoyl-CoA <=> Crotonoyl-CoA + H2O (R03026, EC 4.2.1.17). Catalysed by 3-hydroxyacyl-CoA dehydrogenase / enoyl-CoA hydratase / 3-hydroxybutyryl-CoA epimerase: CH75_10825.
(27) (S)-3-Hydroxybutanoyl-CoA <=> Acetoacetyl-CoA. (S)-3-Hydroxybutanoyl-CoA + NAD+ <=> Acetoacetyl-CoA + NADH + H+ (R01975, EC 1.1.1.35). Catalysed by 3-hydroxyacyl-CoA dehydrogenase / enoyl-CoA hydratase / 3-hydroxybutyryl-CoA epimerase: CH75_10825; 3-hydroxyacyl-CoA dehydrogenase: CH75_07375.
(28) Acetoacetyl-CoA <=> Acetyl-CoA. 2 Acetyl-CoA <=> CoA + Acetoacetyl-CoA (R00238, EC 2.3.1.16, 2.3.1.9). Catalysed by acetyl-CoA C-acetyltransferase: CH75_07620, CH75_13800, CH75_20715; acetyl-CoA acyltransferase: CH75_07370.

## Fatty acid biosynthesis, initiation (module M00082, complete in this genome)
(1) Acetyl-CoA => Malonyl-CoA. ATP + Acetyl-CoA + HCO3- <=> ADP + Orthophosphate + Malonyl-CoA (R00742, EC 6.4.1.2). Catalysed by acetyl-CoA carboxylase, biotin carboxylase subunit: CH75_22320; acetyl-CoA carboxylase carboxyl transferase subunit alpha: CH75_14260; acetyl-CoA carboxylase carboxyl transferase subunit beta: CH75_11865; acetyl-CoA carboxylase biotin carboxyl carrier protein: CH75_22325.
(2) Malonyl-CoA => Malonyl-[acyl-carrier protein]. Malonyl-CoA + Acyl-carrier protein <=> CoA + Malonyl-[acyl-carrier protein] (R01626, EC 2.3.1.39). Catalysed by [acyl-carrier-protein] S-malonyltransferase: CH75_05310.
(3) From the substrate of step 1: Acetyl-CoA => Acetyl-[acyl-carrier protein]. Reaction R01624. No gene is listed for this step.
(4) Acetyl-[acyl-carrier protein] + Malonyl-[acyl-carrier protein] => Acetoacetyl-[acp]. Reaction R04355 (CH75_00670, CH75_19205, CH75_23750, CH75_05325), as in step 1 of module M00083.
  Alternative to steps 3-4: Acetyl-CoA + Malonyl-[acyl-carrier protein] => Acetoacetyl-[acp]. Acetyl-CoA + Malonyl-[acyl-carrier protein] <=> Acetoacetyl-[acp] + CoA + CO2 (R10707, EC 2.3.1.180). Catalysed by 3-oxoacyl-[acyl-carrier-protein] synthase III: CH75_05305.

## Further reactions
  Hexadecanoic acid => Palmitoyl-CoA. ATP + Hexadecanoic acid + CoA <=> AMP + Palmitoyl-CoA + Diphosphate (R01280, EC 6.2.1.3). Catalysed by long-chain-fatty-acid---CoA ligase: CH75_06835.
  Hexadecanoyl-[acp] => 3-Oxostearoyl-[acp]. Hexadecanoyl-[acp] + Malonyl-[acyl-carrier protein] <=> 3-Oxostearoyl-[acp] + Acyl-carrier protein + CO2 (R07762, EC 2.3.1.179, 2.3.1.41). Catalysed by 3-oxoacyl-[acyl-carrier-protein] synthase I: CH75_00670, CH75_19205, CH75_23750; 3-oxoacyl-[acyl-carrier-protein] synthase II: CH75_05325.
  3-Oxostearoyl-[acp] => (3R)-3-Hydroxyoctadecanoyl-[acyl-carrier protein]. 3-Oxostearoyl-[acp] + NADPH + H+ <=> (3R)-3-Hydroxyoctadecanoyl-[acyl-carrier protein] + NADP+ (R07763, EC 1.1.1.100). Catalysed by 3-oxoacyl-[acyl-carrier protein] reductase: CH75_03345, fabG, CH75_09245, CH75_15620, CH75_20800.
  (3R)-3-Hydroxyoctadecanoyl-[acyl-carrier protein] => (2E)-Octadecenoyl-[acp]. (3R)-3-Hydroxyoctadecanoyl-[acyl-carrier protein] <=> (2E)-Octadecenoyl-[acp] + H2O (R07764, EC 2.3.1.-, 4.2.1.-). Catalysed by 3-hydroxyacyl-[acyl-carrier-protein] dehydratase: CH75_14220, CH75_19245.
  Links Stearoyl-CoA and Oleoyl-CoA. Stearoyl-CoA + 2 Ferrocytochrome b5 + Oxygen + 2 H+ <=> Oleoyl-CoA + 2 Ferricytochrome b5 + 2 H2O (R02222, EC 1.14.19.1). Catalysed by stearoyl-CoA desaturase (Delta-9 desaturase): CH75_08485, CH75_18865.

## Modules complete in this genome
  beta-Oxidation, acyl-CoA synthesis (M00086)
  Fatty acid biosynthesis, initiation (M00082)
  Fatty acid biosynthesis, elongation (M00083)
  beta-Oxidation (M00087)
